Glycolysis / Gluconeogenesis in Youngiibacter fragilis
Subsystem of Youngiibacter_fragilis_232_101_SEED_model (sandialabs/RetSynth), a genome-scale metabolic model of Youngiibacter fragilis. It holds 17 reactions and 40 genes.
The model file names no subsystems; reactions are grouped by the subsystem or pathway that their identifiers have in BiGG, VMH, KEGG or MetaCyc, so a group may be only a fragment of its pathway.

reaction | equation | compartment | EC | gene rule | PMID
2-Phospho-D-glycerate hydro-lyase | 2-Phospho-D-glycerate <=> H2O + Phosphoenolpyruvate | cytosol_0 | 4.2.1.11 | kb|g.216537.CDS.2131 | -
ATP:pyruvate O2-phosphotransferase | ATP + Pyruvate <=> Phosphoenolpyruvate + ADP | cytosol_0 | 2.7.1.40 | kb|g.216537.CDS.1978 | -
Arbutin 6-phosphate glucohydrolase | H2O + Arbutin-6P => beta-D-Glucose 6-phosphate + Quinol | cytosol_0 | 3.2.1.86 | kb|g.216537.CDS.2893 or kb|g.216537.CDS.2694 or kb|g.216537.CDS.2021 or kb|g.216537.CDS.2025 or kb|g.216537.CDS.2637 or kb|g.216537.CDS.2230 or kb|g.216537.CDS.1704 or kb|g.216537.CDS.3006 or kb|g.216537.CDS.3013 or kb|g.216537.CDS.3372 or kb|g.216537.CDS.1374 or kb|g.216537.CDS.693 | -
beta-D-Glucose 6-phosphate ketol-isomerase | beta-D-Glucose 6-phosphate <=> D-fructose-6-phosphate | cytosol_0 | 5.3.1.9 | kb|g.216537.CDS.3717 | -
ATP:D-glucose 6-phosphotransferase | ATP + beta-D-Glucose <=> beta-D-Glucose 6-phosphate + ADP | cytosol_0 | 2.7.1.1 | kb|g.216537.CDS.3778 | -
alpha-D-Glucose 6-phosphate ketol-isomerase | D-glucose-6-phosphate <=> beta-D-Glucose 6-phosphate | cytosol_0 | 5.1.3.15 | kb|g.216537.CDS.3717 | -
alpha-D-Glucose 1-epimerase | D-Glucose <=> beta-D-Glucose | cytosol_0 | 5.1.3.3 | kb|g.216537.CDS.2161 | -
(S)-Lactate:NAD+ oxidoreductase | L-Lactate + NAD <=> H+ + Pyruvate + NADH | cytosol_0 | 1.1.1.27 | kb|g.216537.CDS.1947 | -
pyruvate:thiamin diphosphate acetaldehydetransferase | H+ + Pyruvate + TPP => 2-Hydroxyethyl-ThPP + CO2 | cytosol_0 | 2.2.1.6 | kb|g.216537.CDS.2012 and kb|g.216537.CDS.2046 | -
D-Glyceraldehyde-3-phosphate:NAD+ oxidoreductase(phosphorylating) | Glyceraldehyde3-phosphate + Phosphate + NAD <=> NADH + 1,3-Bisphospho-D-glycerate | cytosol_0 | 1.2.1.13 | kb|g.216537.CDS.2311 | -
ATP:3-phospho-D-glycerate 1-phosphotransferase | H+ + ATP + 3-Phosphoglycerate <=> ADP + 1,3-Bisphospho-D-glycerate | cytosol_0 | 2.7.2.3 | kb|g.216537.CDS.2472 | -
Ethanol:NAD+ oxidoreductase | Ethanol + NAD <=> H+ + NADH + Acetaldehyde | cytosol_0 | 1.1.1.1 | kb|g.216537.CDS.3298 or kb|g.216537.CDS.2377 or kb|g.216537.CDS.1217 or kb|g.216537.CDS.1788 or kb|g.216537.CDS.3588 or kb|g.216537.CDS.1235 or kb|g.216537.CDS.660 or kb|g.216537.CDS.3086 or kb|g.216537.CDS.3470 | -
acetyl-CoA:enzyme N6-(dihydrolipoyl)lysine S-acetyltransferase | Dihydrolipoamide + Acetyl-CoA <=> CoA + S-Acetyldihydrolipoamide | cytosol_0 | 2.3.1.12 | kb|g.216537.CDS.1654 or (kb|g.216537.CDS.1951 or kb|g.216537.CDS.3751) | -
Salicin 6-phosphate glucohydrolase | H2O + Salicin-6P => beta-D-Glucose 6-phosphate + Saligenin | cytosol_0 | 3.2.1.86 | kb|g.216537.CDS.2893 or kb|g.216537.CDS.2694 or kb|g.216537.CDS.2021 or kb|g.216537.CDS.2025 or kb|g.216537.CDS.2637 or kb|g.216537.CDS.2230 or kb|g.216537.CDS.1704 or kb|g.216537.CDS.3006 or kb|g.216537.CDS.3013 or kb|g.216537.CDS.3372 or kb|g.216537.CDS.1374 or kb|g.216537.CDS.693 | -
2-Phospho-D-glycerate 2,3-phosphomutase | 2-Phospho-D-glycerate <=> 3-Phosphoglycerate | cytosol_0 | 5.4.2.4 | kb|g.216537.CDS.3386 or kb|g.216537.CDS.2258 | -
ATP:oxaloacetate carboxy-lyase (transphosphorylating) | H+ + ATP + Oxaloacetate => CO2 + Phosphoenolpyruvate + ADP | cytosol_0 | 4.1.1.49 | kb|g.216537.CDS.202 or kb|g.216537.CDS.2710 | -
D-Glyceraldehyde-3-phosphate ketol-isomerase | Glyceraldehyde3-phosphate <=> Glycerone-phosphate | cytosol_0 | 5.3.1.1 | kb|g.216537.CDS.2422 or kb|g.216537.CDS.194 | -